Organism: Saccharomyces cerevisiae S288C
Source: YMDB

Proteins:
Probable 1-acyl-sn-glycerol-3-phosphate acyltransferase (SLC1, YDL052C, P33333); Glycerol-3-phosphate O-acyltransferase 1 (GPT1, YBL011W, P32784); Glycerol-3-phosphate O-acyltransferase 2 (GPT2, YKR067W, P36148); Lysophospholipid acyltransferase (ALE1, YOR175C, Q08548); CDP-diacylglycerol--glycerol-3-phosphate 3-phosphatidyltransferase (PGS1, YCL004W, P25578); Phosphatidate cytidylyltransferase (CDS1, YBR029C, P38221); Cardiolipin synthase (CRD1, YDL142C, Q07560); Lipase 5 (TGL5, YOR081C, Q12043); Lipase 4 (TGL4, YKR089C, P36165); Phosphatidylglycerophosphatase GEP4, mitochondrial (GEP4, YHR100C, P38812); Taz1p (N1NWI7); Cld1p (N1P9W4); Mitochondrial distribution and morphology protein 35 (MDM35, YKL053C-A, O60200); Mitochondrial distribution and morphology protein 10 (MDM10, YAL010C, P18409); Maintenance of mitochondrial morphology protein 1 (MMM1, YLL006W, P41800); Mitochondrial distribution and morphology protein 34 (MDM34, YGL219C, P53083); Phosphatidate cytidylyltransferase, mitochondrial (TAM41, YGR046W, P53230); Protein UPS1, mitochondrial (UPS1, YLR193C, Q05776); Lysophosphatidic acid:oleoyl-CoA acyltransferase 1 (LOA1, YPR139C, Q06508); Mitochondrial distribution and morphology protein 12 (MDM12, YOL009C, Q92328)

Metabolites:
Coenzyme A; Glycerol 3-phosphate; Pyrophosphate; LPA(16:0/0:0); Cytidine triphosphate; Palmityl-CoA; Dihydroxyacetone phosphate; Cytidine monophosphate; NADPH; NADP; hexadec-2-enoyl-CoA; palmitoyl-CoA; hydron; water; phosphate; PA(12:0/16:1(9Z)); PA(16:0/16:1(9Z)); CL(12:0/16:1(9Z)/16:1(9Z)/20:1(13Z)); 1-MLCL(0:0/12:0/16:1(9Z)/16:1(9Z)); 2-MLCL(12:0/16:1(9Z)/16:1(9Z)/0:0); CDP-DG(12:0/16:1(9Z)); CDP-DG(16:1(9Z)/20:1(13Z)); PGP(16:0/16:0); PG(16:0/16:0); Glycerone phosphate

Reactions of these enzymes among the pathway's metabolites:
1. PA(12:0/16:1(9Z)) + Hydrogen Ion + Cytidine triphosphate => Pyrophosphate + CDP-DG(12:0/16:1(9Z)); enzyme: Phosphatidate cytidylyltransferase (CDS1), Phosphatidate cytidylyltransferase, mitochondrial (TAM41)
2. CDP-DG(12:0/16:1(9Z)) + Glycerol 3-phosphate => PGP(16:0/16:0) + Hydrogen Ion + Cytidine monophosphate; enzyme: CDP-diacylglycerol--glycerol-3-phosphate 3-phosphatidyltransferase (PGS1)
3. PGP(16:0/16:0) + water => phosphate + PG(16:0/16:0); enzyme: Phosphatidylglycerophosphatase GEP4, mitochondrial (GEP4)
4. PG(16:0/16:0) + CDP-DG(16:1(9Z)/20:1(13Z)) => Cytidine monophosphate + Hydrogen Ion + CL(12:0/16:1(9Z)/16:1(9Z)/20:1(13Z)); enzyme: Cardiolipin synthase (CRD1)
5. CL(12:0/16:1(9Z)/16:1(9Z)/20:1(13Z)) => 1-MLCL(0:0/12:0/16:1(9Z)/16:1(9Z)); enzyme: Cld1p (N1P9W4)
6. 2-MLCL(12:0/16:1(9Z)/16:1(9Z)/0:0) => CL(12:0/16:1(9Z)/16:1(9Z)/20:1(13Z)); enzyme: Taz1p (N1NWI7)

Pathway: Cardiolipin Biosynthesis CL(12:0/16:1(9Z)/16:1(9Z)/20:1(13Z)) (PW007430)